One subsystem of GCF_964251365.1 (pascalaldo/bigg_models_data), a genome-scale metabolic model of an organism or community that the file does not name: 5 reactions.
The model file names no subsystems; reactions are grouped by the subsystem or pathway that their identifiers have in BiGG, VMH, KEGG or MetaCyc, so a group may be only a fragment of its pathway.

- 2,3-Dihydroxybenzoate [cytosol] + H+ [cytosol] => 2,3-dihydroxybenzoate [extracellular space]. DH23t, no gene assigned.
Boundary reactions, cytosol, both ways: Biotin.
Boundary reactions, extracellular space, leaves the system: Hydroxylamine.
Boundary reactions, extracellular space, both ways: Thiamin; Trimethylamine.

Subsystem: Transport of unknown mechanism